# Biosynthesis of secondary metabolites - Scomber japonicus (chub mackerel) (part 2 of 3)
KEGG pathway sjo01110
Organism: Scomber japonicus (chub mackerel) (Eukaryotes > Animals > Fishes > other Teleostei)
The steps and any description are KEGG's general ones. This genome's genes are matched to them by orthology.

Further reactions
  Oxaloacetate <=> Phosphoenolpyruvate. GTP + Oxaloacetate <=> GDP + Phosphoenolpyruvate + CO2 (R00431, EC 4.1.1.32). Catalysed by phosphoenolpyruvate carboxykinase (GTP): pck1 (128355701), pck2 (128382061).
  Oxaloacetate <=> Phosphoenolpyruvate. ITP + Oxaloacetate <=> IDP + Phosphoenolpyruvate + CO2 (R00726, EC 4.1.1.32). Catalysed by phosphoenolpyruvate carboxykinase (GTP): pck1, pck2.
  Sinapyl alcohol <=> Syringyl lignin (R03919, EC 1.11.1.7). Catalysed by peroxiredoxin 6: prdx6 (128361471), 128368561.
  3,4-Dihydroxy-L-phenylalanine <=> Dopamine. 3,4-Dihydroxy-L-phenylalanine <=> Dopamine + CO2 (R02080, EC 4.1.1.28). Catalysed by aromatic-L-amino-acid/L-tryptophan decarboxylase: ddc.
  Dopamine <=> 3,4-Dihydroxyphenylacetaldehyde. Dopamine + H2O + Oxygen <=> 3,4-Dihydroxyphenylacetaldehyde + Ammonia + Hydrogen peroxide (R04300, EC 1.4.3.21, 1.4.3.4). Catalysed by monoamine oxidase: maoa (128368458), si:ch211-127i16.2 (128380357); primary-amine oxidase: 128378641, 128379627.
  L-Tyrosine <=> 3-(4-Hydroxyphenyl)pyruvate. L-Tyrosine + H2O + Oxygen <=> 3-(4-Hydroxyphenyl)pyruvate + Ammonia + Hydrogen peroxide (R00729, EC 1.4.3.2). Catalysed by L-amino-acid oxidase: il4i1 (128360557), 128383623, 128384080, 128384086.
  L-Tyrosine <=> 3,4-Dihydroxy-L-phenylalanine. L-Tyrosine + Oxygen <=> 3,4-Dihydroxy-L-phenylalanine + H2O (R00731, EC 1.14.18.1). Catalysed by tyrosinase: 128358013, tyr (128360949), 128371889.
  L-Tyrosine <=> 3-(4-Hydroxyphenyl)pyruvate. L-Tyrosine + 2-Oxoglutarate <=> 3-(4-Hydroxyphenyl)pyruvate + L-Glutamate (R00734, EC 2.6.1.1, 2.6.1.5). Catalysed by tyrosine aminotransferase: tat; aspartate aminotransferase, cytoplasmic: got1l1, got1; aspartate aminotransferase, mitochondrial: got2b.
  L-Tyrosine <=> Tyramine. L-Tyrosine <=> Tyramine + CO2 (R00736, EC 4.1.1.28). Catalysed by aromatic-L-amino-acid/L-tryptophan decarboxylase: ddc.
  Tyramine <=> Dopamine. Tyramine + Oxygen + NADH + H+ <=> Dopamine + NAD+ + H2O (R02383, EC 1.14.18.1). Catalysed by tyrosinase: 128358013, tyr, 128371889.
  L-Tyrosine <=> 3,4-Dihydroxy-L-phenylalanine. L-Tyrosine + Tetrahydrobiopterin + Oxygen <=> 3,4-Dihydroxy-L-phenylalanine + 4a-Hydroxytetrahydrobiopterin (R07212, EC 1.14.16.2). Catalysed by tyrosine 3-monooxygenase: th2 (128353460), th (128359117).
  Coniferyl alcohol <=> Guaiacyl lignin (R02596, EC 1.11.1.7). Catalysed by peroxiredoxin 6: prdx6, 128368561.
  4-Coumaryl alcohol <=> p-Hydroxyphenyl lignin (R04007, EC 1.11.1.7). Catalysed by peroxiredoxin 6: prdx6, 128368561.
  Dimethylallyl diphosphate <=> tRNA containing 6-isopentenyladenosine. Dimethylallyl diphosphate + tRNA adenine <=> Diphosphate + tRNA containing 6-isopentenyladenosine (R01122, EC 2.5.1.75). Catalysed by tRNA dimethylallyltransferase: trit1 (128374755).
  Menaquinone <=> Menaquinol. Menaquinone + H+ + NADH <=> Menaquinol + NAD+ (R02964, EC 1.6.5.2). Catalysed by NAD(P)H dehydrogenase (quinone): 128359516, 128364927, nqo1 (128365211), 128380620.
  Menaquinol <=> 2,3-Epoxymenaquinone. 2,3-Epoxymenaquinone + Gla protein + H2O <=> Menaquinol + Gla protein precursor + CO2 + Oxygen (R09991, EC 4.1.1.90). Catalysed by vitamin K-dependent gamma-carboxylase: ggcx (128380723).
  Menaquinone <=> 2,3-Epoxymenaquinone. 2,3-Epoxymenaquinone + Dithiothreitol <=> Menaquinone + Oxidized dithiothreitol + H2O (R09992, EC 1.17.4.4). Catalysed by vitamin-K-epoxide reductase (warfarin-sensitive): vkorc1l1 (128371141), vkorc1 (128381314).
  Phylloquinol <=> Phylloquinone. Phylloquinone + NADH + H+ <=> Phylloquinol + NAD+ (R03816, EC 1.6.5.2). Catalysed by NAD(P)H dehydrogenase (quinone): 128359516, 128364927, nqo1, 128380620.
  Phylloquinone <=> Vitamin K1 epoxide. Phylloquinone + Oxidized dithiothreitol + H2O <=> Vitamin K1 epoxide + Dithiothreitol (R03511, EC 1.17.4.4). Catalysed by vitamin-K-epoxide reductase (warfarin-sensitive): vkorc1l1, vkorc1.
  Phylloquinol <=> Vitamin K1 epoxide. Gla protein + Vitamin K1 epoxide + H2O <=> Gla protein precursor + Phylloquinol + CO2 + Oxygen (R05144, EC 4.1.1.90). Catalysed by vitamin K-dependent gamma-carboxylase: ggcx.
  L-Histidine <=> Histamine. L-Histidine <=> Histamine + CO2 (R01167, EC 4.1.1.22). Catalysed by histidine decarboxylase: hdc (128380162).
  2-Oxoglutarate <=> Succinyl-CoA. 2-Oxoglutarate + CoA + NAD+ <=> Succinyl-CoA + CO2 + NADH + H+ (R08549, EC 1.2.1.105). Catalysed by 2-oxoglutarate dehydrogenase E1 component: 128364215, 128365095, ogdhl (128372442), ogdhb (128380118); dihydrolipoyl dehydrogenase: dldh; 2-oxoglutarate dehydrogenase E2 component (dihydrolipoamide succinyltransferase): dlst (128375391).
  L-Glutamate <=> L-Glutamyl 5-phosphate. ATP + L-Glutamate <=> ADP + L-Glutamyl 5-phosphate (R00239, EC 2.7.2.11). Catalysed by delta-1-pyrroline-5-carboxylate synthetase: 128373152, aldh18a1 (128381355).
  L-Glutamate <=> N-Acetyl-L-glutamate. Acetyl-CoA + L-Glutamate <=> CoA + N-Acetyl-L-glutamate (R00259, EC 2.3.1.1). Catalysed by N-acetylglutamate synthase: nags (128378716).
  Uroporphyrinogen I <=> Coproporphyrinogen I. Uroporphyrinogen I <=> Coproporphyrinogen I + 4 CO2 (R04972, EC 4.1.1.37). Catalysed by uroporphyrinogen decarboxylase: urod.
  Coproporphyrinogen III <=> Coproporphyrin III. Coproporphyrinogen III + 3 Oxygen <=> Coproporphyrin III + 3 Hydrogen peroxide (R04178, EC 1.3.3.15). Catalysed by protoporphyrinogen/coproporphyrinogen III oxidase: ppox.
  Heme <=> Biliverdin. Heme + 3 [Reduced NADPH---hemoprotein reductase] + 3 Oxygen <=> Biliverdin + CO + Fe2+ + 3 [Oxidized NADPH---hemoprotein reductase] + 3 H2O (R00311, EC 1.14.14.18). Catalysed by heme oxygenase 1: 128368210, hmox1a (128378283); heme oxygenase 2: hmox2b (128379024), 128379372.
  Heme <=> Heme O. Heme + H2O + trans,trans-Farnesyl diphosphate <=> Heme O + Diphosphate (R07411, EC 2.5.1.141). Catalysed by heme o synthase: cox10 (128381267).
  Heme O <=> Heme A. Heme O + H2O + 2 Acceptor <=> Heme A + 2 Reduced acceptor (R07412, EC 1.17.99.9). Catalysed by heme a synthase: cox15 (128373105).
  3-Phospho-D-glycerate <=> 3-Phospho-D-glyceroyl phosphate. ATP + 3-Phospho-D-glycerate <=> ADP + 3-Phospho-D-glyceroyl phosphate (R01512, EC 2.7.2.3). Catalysed by phosphoglycerate kinase: pgk1 (128371251).
  3-Phospho-D-glycerate <=> 3-Phosphonooxypyruvate. 3-Phospho-D-glycerate + NAD+ <=> 3-Phosphonooxypyruvate + NADH + H+ (R01513, EC 1.1.1.95). Catalysed by D-3-phosphoglycerate dehydrogenase / 2-oxoglutarate reductase: phgdh (128368077).
  L-Serine <=> Pyruvate. L-Serine <=> Pyruvate + Ammonia (R00220, EC 4.3.1.17, 4.3.1.19). Catalysed by threonine dehydratase: 128373357; L-serine/L-threonine ammonia-lyase: 128365120, sdsl (128375517).
  L-Serine <=> O-Phospho-L-serine. O-Phospho-L-serine + H2O <=> L-Serine + Orthophosphate (R00582, EC 3.1.3.3). Catalysed by phosphoserine phosphatase: psph (128360358).
  O-Phospho-L-serine <=> 3-Phosphonooxypyruvate. O-Phospho-L-serine + 2-Oxoglutarate <=> 3-Phosphonooxypyruvate + L-Glutamate (R04173, EC 2.6.1.52). Catalysed by phosphoserine aminotransferase: psat1 (128364161).
  L-Serine <=> L-Cysteine. L-Serine + Hydrogen sulfide <=> L-Cysteine + H2O (R00891, EC 4.2.1.22). Catalysed by cystathionine beta-synthase: 128354415, cbsb (128367653).
  L-Serine <=> L-Cystathionine. L-Serine + L-Homocysteine <=> L-Cystathionine + H2O (R01290, EC 4.2.1.22). Catalysed by cystathionine beta-synthase: 128354415, cbsb.
  L-Cystathionine <=> L-Cysteine. L-Cystathionine + H2O <=> L-Cysteine + Ammonia + 2-Oxobutanoate (R01001, EC 4.4.1.1). Catalysed by cystathionine gamma-lyase: 128361352.
  L-Cystathionine <=> L-Homocysteine. L-Cystathionine + H2O <=> L-Homocysteine + Ammonia + Pyruvate (R01286, EC 4.4.1.13). Catalysed by kynurenine---oxoglutarate transaminase / cysteine-S-conjugate beta-lyase / glutamine---phenylpyruvate transaminase: 128361951, 128379797, 128379798.
  L-Homocysteine <=> L-Methionine. 5-Methyltetrahydrofolate + L-Homocysteine <=> Tetrahydrofolate + L-Methionine (R00946, EC 2.1.1.13). Catalysed by 5-methyltetrahydrofolate--homocysteine methyltransferase: mtr (128381776).
  2-Oxo-5-methylthiopentanoic acid <=> Homomethionine. 2-Oxo-5-methylthiopentanoic acid + L-Amino acid <=> Homomethionine + 2-Oxo acid (R08622, EC 2.6.1.-). Catalysed by branched-chain amino acid aminotransferase: bcat1, bcat2.
  L-Homocysteine <=> L-Methionine. Betaine + L-Homocysteine <=> N,N-Dimethylglycine + L-Methionine (R02821, EC 2.1.1.5). Catalysed by betaine-homocysteine S-methyltransferase: 128364714, 128364715, 128364815, 128365203, 128380740.
  L-Homocysteine <=> L-Methionine. S-Methyl-L-methionine + L-Homocysteine <=> 2 L-Methionine (R11063, EC 2.1.1.10). Catalysed by homocysteine S-methyltransferase: zgc:172121 (128362189).
  D-Glycerate <=> 2-Phospho-D-glycerate. D-Glycerate + ATP <=> 2-Phospho-D-glycerate + ADP (R08572, EC 2.7.1.165). Catalysed by glycerate 2-kinase: glyctk (128355089).
  2-Phospho-D-glycerate <=> Phosphoenolpyruvate. 2-Phospho-D-glycerate <=> Phosphoenolpyruvate + H2O (R00658, EC 4.2.1.11). Catalysed by enolase 1/2/3: eno1b (128354941), eno1a (128356983), 128365854, 128374705, eno3 (128384089); enolase 4: eno4 (128372576).
  2-Phospho-D-glycerate <=> 3-Phospho-D-glycerate (R01518, EC 5.4.2.11). Catalysed by 2,3-bisphosphoglycerate-dependent phosphoglycerate mutase: pgam1b (128369734), 128373160, pgam2 (128380208); bisphosphoglycerate/phosphoglycerate mutase: bpgm (128358446).
  Ammonia <=> L-Glutamine. L-Glutamine + H2O <=> L-Glutamate + Ammonia (R00256, EC 3.5.1.2, 6.3.5.5). Catalysed by glutaminase: 128354438, gls2b (128356258), 128357161, glsl (128359031), glsb (128368109); carbamoyl-phosphate synthase / aspartate carbamoyltransferase / dihydroorotase: cad.
  L-Proline <=> (S)-1-Pyrroline-5-carboxylate. L-Proline + NAD+ <=> (S)-1-Pyrroline-5-carboxylate + NADH + H+ (R01248, EC 1.5.1.2). Catalysed by pyrroline-5-carboxylate reductase: pycr3 (128361408), pycr1b (128374341), pycr1a (128379042).
  L-Proline <=> (S)-1-Pyrroline-5-carboxylate. L-Proline + NADP+ <=> (S)-1-Pyrroline-5-carboxylate + NADPH + H+ (R01251, EC 1.5.1.2). Catalysed by pyrroline-5-carboxylate reductase: pycr3, pycr1b, pycr1a.
  L-Proline <=> (S)-1-Pyrroline-5-carboxylate. L-Proline + Quinone <=> (S)-1-Pyrroline-5-carboxylate + Hydroquinone (R01253, EC 1.5.5.2). Catalysed by proline dehydrogenase: prodhb (128364683), prodha (128380227).
  ATP + Glycerol <=> ADP + sn-Glycerol 3-phosphate (R00847, EC 2.7.1.30). Catalysed by glycerol kinase: gk (128354141), 128367583.
  ATP + Glycerone <=> ADP + Glycerone phosphate (R01011, EC 2.7.1.29). Catalysed by triose/dihydroxyacetone kinase / FAD-AMP lyase (cyclizing): tkfc (128384237).
  ADP <=> ATP. ATP + H2O <=> ADP + Orthophosphate (R00086, EC 3.6.1.15, 3.6.1.5, 3.6.1.-). Catalysed by adenosinetriphosphatase: 128365159, entpd2b (128380467); apyrase: entpd3 (128366463), entpd1 (128380921); nucleoside-triphosphatase: ntpcr (128372831).
  ATP + 1-Acylglycerol <=> ADP + 1-Acyl-sn-glycerol 3-phosphate (R02757, EC 2.7.1.94). Catalysed by acylglycerol kinase: agk (128358638).
  Links 1-Acylglycerol and Glycerol. 1-Acylglycerol + H2O <=> Glycerol + Fatty acid (R01351, EC 3.1.1.23). Catalysed by acylglycerol lipase: mgll (128357349); abhydrolase domain-containing protein 16A: abhd16a (128365835).
  Links Glycerol and D-Glyceraldehyde. Glycerol + NAD+ <=> D-Glyceraldehyde + NADH + H+ (R01036, EC 1.1.1.21). Catalysed by aldehyde reductase: akr1b1.2 (128353222).
  Links D-Glyceraldehyde and D-Glycerate. D-Glyceraldehyde + NAD+ + H2O <=> D-Glycerate + NADH + H+ (R01752, EC 1.2.1.3). Catalysed by aldehyde dehydrogenase (NAD+): 128360808, 128360809, 128367035, aldh3a2b, aldh16a1; aldehyde dehydrogenase family 9 member A1: aldh9a1a.1, aldh9a1b; aldehyde dehydrogenase family 7 member A1: aldh7a1.
  Links Glycerol and Triacylglycerol. Glycerol + Fatty acid <=> Triacylglycerol (R01350, EC 3.1.1.34). Catalysed by lipoprotein lipase: lpla (128362032), lpl2a (128362033).
  Links Triacylglycerol and 1,2-Diacyl-sn-glycerol. Triacylglycerol + H2O <=> 1,2-Diacyl-sn-glycerol + Fatty acid (R02250, EC 3.1.1.3). Catalysed by bile salt-stimulated lipase: 128364244, 128379986, 128379987, 128380270; patatin-like phospholipase domain-containing protein 3: pnpla3 (128385330); pancreatic lipase-related protein 1: 128372848; patatin-like phospholipase domain-containing protein 2: pnpla1 (128357601), 128359076, 128359077, pnpla2 (128359096); hepatic triacylglycerol lipase: lipca (128360150); endothelial lipase: lipg (128364154).
  1,2-Diacyl-sn-glycerol <=> Phosphatidate. Phosphatidate + H2O <=> 1,2-Diacyl-sn-glycerol + Orthophosphate (R02239, EC 3.1.3.4). Catalysed by phospholipid phosphatase: plpp3 (128362106), plpp2b (128362221), 128365105, 128369342, 128372529, plpp2a (128375696), ppap2d (128379552), plpp1a (128380368); phosphatidate phosphatase LPIN: lpin1a (128355575), 128356139, lpin2 (128369396), 128376744, 128382107, 128382829; diacylglycerol diphosphate phosphatase / phosphatidate phosphatase: plpp5 (128364817), plpp4 (128372836).
  Phosphatidylserine <=> Phosphatidylethanolamine. Phosphatidylserine <=> Phosphatidylethanolamine + CO2 (R02055, EC 4.1.1.65). Catalysed by phosphatidylserine decarboxylase: pisd (128379982).
  Phosphatidylethanolamine <=> Phosphatidate. Phosphatidylethanolamine + H2O <=> Ethanolamine + Phosphatidate (R02051, EC 3.1.4.4). Catalysed by phospholipase D1/2: pld2 (128371653), pld1a (128374834), pld1b (128382173); phospholipase D3/4: pld3 (128360735), pld7 (128362684), 128374954.
  Phosphatidate <=> CDP-diacylglycerol. CTP + Phosphatidate <=> Diphosphate + CDP-diacylglycerol (R01799, EC 2.7.7.41). Catalysed by phosphatidate cytidylyltransferase: cds2 (128364188), cds1 (128364434).
  Phosphatidylcholine <=> Phosphatidate. Phosphatidylcholine + H2O <=> Phosphatidate + Choline (R01310, EC 3.1.4.4). Catalysed by phospholipase D1/2: pld2, pld1a, pld1b; phospholipase D3/4: pld3, pld7, 128374954.
  Phosphatidate <=> 1-Acyl-sn-glycerol 3-phosphate. Phosphatidate + CoA <=> 1-Acyl-sn-glycerol 3-phosphate + Acyl-CoA (R02241, EC 2.3.1.51). Catalysed by lysophosphatidate acyltransferase: agpat2 (128380760); lysocardiolipin and lysophospholipid acyltransferase: lclat1 (128375537); lysophospholipid acyltransferase 1/2: mboat1 (128365769), mboat2a (128375128), mboat2b (128377365); lysophosphatidic acid acyltransferase / lysophosphatidylinositol acyltransferase: agpat3 (128367608), agpat4 (128372849); lysophosphatidiate acyltransferase: agpat5 (128372995).
  1,2-Diacyl-sn-glycerol <=> Phosphatidate. ATP + 1,2-Diacyl-sn-glycerol <=> ADP + Phosphatidate (R02240, EC 2.7.1.107). Catalysed by diacylglycerol kinase (ATP): dgki (128353474), dgkza (128354051), dgkab (128355530), dgkaa (128356797), dgkzb (128358903), 128360912, 128363236, dgkb (128366655), dgkh (128367742), dgkg (128368401), dgke (128373182), si:dkey-172j4.3 (128383564).
  Links Triacylglycerol and 1,2-Diacyl-sn-glycerol. Triacylglycerol + CoA <=> 1,2-Diacyl-sn-glycerol + Acyl-CoA (R02251, EC 2.3.1.20). Catalysed by diacylglycerol O-acyltransferase 1: dgat1b (128366092), dgat1a (128374047); diacylglycerol O-acyltransferase 2: dgat2 (128371165), mogat3b (128371219).
  Phosphatidylcholine <=> (9Z,12Z,15Z)-Octadecatrienoic acid. Phosphatidylcholine + H2O <=> 1-Acyl-sn-glycero-3-phosphocholine + (9Z,12Z,15Z)-Octadecatrienoic acid (R07859, EC 3.1.1.4). Catalysed by secretory phospholipase A2: 128364951, pla2g1b (128365291), 128369248, pla2g12b (128372916), pla2g10 (128379598), pla2g12a (128380279), 128380415, 128380682, 128380696; phospholipase B1, membrane-associated: plb1 (128374913), 128376862; cytosolic phospholipase A2: pla2g4ab (128361999), 128378651, 128378654; calcium-independent phospholipase A2: pla2g6 (128375057); HRAS-like suppressor 3: 128362898, 128363225, 128363271, 128375259.
  Phosphatidylcholine <=> (9Z,12Z,15Z)-Octadecatrienoic acid. Phosphatidylcholine + H2O <=> 2-Acyl-sn-glycero-3-phosphocholine + (9Z,12Z,15Z)-Octadecatrienoic acid (R07860, EC 3.1.1.32). Catalysed by HRAS-like suppressor 3: 128362898, 128363225, 128363271, 128375259.
  Phosphatidylethanolamine <=> 1,2-Diacyl-sn-glycerol. Phosphatidylethanolamine + H2O <=> 1,2-Diacyl-sn-glycerol + Ethanolamine phosphate (R02052, EC 3.1.4.62). Catalysed by sphingomyelin synthase / ceramide phosphoethanolamine synthase / phosphatidylethanolamine phospholipase C: 128373370, sgms2a (128374157), 128384096; ceramide phosphoethanolamine synthase / phosphatidylethanolamine phospholipase C: 128372988, 128381356.
  Phosphatidylethanolamine <=> Phosphatidyl-N-methylethanolamine. S-Adenosyl-L-methionine + Phosphatidylethanolamine <=> S-Adenosyl-L-homocysteine + Phosphatidyl-N-methylethanolamine (R02056, EC 2.1.1.17). Catalysed by phosphatidylethanolamine/phosphatidyl-N-methylethanolamine N-methyltransferase: pemt (128381735).
  Phosphatidyl-N-methylethanolamine <=> Phosphatidyl-N-dimethylethanolamine. S-Adenosyl-L-methionine + Phosphatidyl-N-methylethanolamine <=> S-Adenosyl-L-homocysteine + Phosphatidyl-N-dimethylethanolamine (R03424, EC 2.1.1.71). Catalysed by phosphatidylethanolamine/phosphatidyl-N-methylethanolamine N-methyltransferase: pemt.
  Phosphatidyl-N-dimethylethanolamine <=> Phosphatidylcholine. S-Adenosyl-L-methionine + Phosphatidyl-N-dimethylethanolamine <=> S-Adenosyl-L-homocysteine + Phosphatidylcholine (R01320, EC 2.1.1.71). Catalysed by phosphatidylethanolamine/phosphatidyl-N-methylethanolamine N-methyltransferase: pemt.
  Phosphatidylethanolamine <=> 1,2-Diacyl-sn-glycerol. CDP-ethanolamine + 1,2-Diacyl-sn-glycerol <=> CMP + Phosphatidylethanolamine (R02057, EC 2.7.8.1). Catalysed by ethanolaminephosphotransferase: selenoi (128377343); choline/ethanolamine phosphotransferase: cept1b (128356096).
  Phosphatidylserine <=> Phosphatidylethanolamine. Phosphatidylethanolamine + L-Serine <=> Phosphatidylserine + Ethanolamine (R07376, EC 2.7.8.29). Catalysed by phosphatidylserine synthase 2: ptdss2 (128358473).
  ADP <=> ATP. ATP + NDP <=> ADP + Nucleoside triphosphate (R00331, EC 2.7.4.6). Catalysed by nucleoside-diphosphate kinase: nme7 (128362187), nme4 (128378742), nme3 (128379093), 128379386, 128381932; adenylate/nucleoside-diphosphate kinase: ak9 (128376836).
  L-Ornithine <=> L-Glutamate 5-semialdehyde. L-Ornithine + 2-Oxoglutarate <=> L-Glutamate 5-semialdehyde + L-Glutamate (R00667, EC 2.6.1.13). Catalysed by ornithine--oxo-acid transaminase: oat (128381489).
  L-Glutamate 5-semialdehyde <=> L-Glutamyl 5-phosphate. L-Glutamate 5-semialdehyde + Orthophosphate + NADP+ <=> L-Glutamyl 5-phosphate + NADPH + H+ (R03313, EC 1.2.1.41). Catalysed by delta-1-pyrroline-5-carboxylate synthetase: 128373152, aldh18a1.
  L-Ornithine <=> Putrescine. L-Ornithine <=> Putrescine + CO2 (R00670, EC 4.1.1.17). Catalysed by ornithine decarboxylase: odc1 (128375230), 128378684, 128378685.
  N-Methylputrescine <=> 1-Methylpyrrolinium. N-Methylputrescine + Oxygen + H+ <=> 1-Methylpyrrolinium + Hydrogen peroxide + Ammonia (R04027, EC 1.4.3.21). Catalysed by primary-amine oxidase: 128378641, 128379627.
  S-Adenosylmethioninamine + Putrescine <=> Spermidine. S-Adenosylmethioninamine + Putrescine <=> 5'-Methylthioadenosine + Spermidine (R01920, EC 2.5.1.16). Catalysed by spermidine synthase: srm (128357289).
  sn-Glycerol 3-phosphate <=> Glycerone phosphate. sn-Glycerol 3-phosphate + NAD+ <=> Glycerone phosphate + NADH + H+ (R00842, EC 1.1.1.8). Catalysed by glycerol-3-phosphate dehydrogenase (NAD+): 128354498, 128355449, 128357190.
  sn-Glycerol 3-phosphate <=> Glycerone phosphate. sn-Glycerol 3-phosphate + FAD <=> Glycerone phosphate + FADH2 (R00848, EC 1.1.5.3). Catalysed by glycerol-3-phosphate dehydrogenase: gpd2 (128354009).
  sn-Glycerol 3-phosphate <=> 1-Acyl-sn-glycerol 3-phosphate. sn-Glycerol 3-phosphate + Acyl-CoA <=> 1-Acyl-sn-glycerol 3-phosphate + CoA (R00851, EC 2.3.1.15). Catalysed by glycerol-3-phosphate O-acyltransferase 1/2: gpat2 (128365194), gpam (128381331); glycerol-3-phosphate O-acyltransferase 3/4: agpat9l (128364155), 128364801, gpat4 (128379829), 128380764.
  D-Ribulose 5-phosphate <=> D-Xylulose 5-phosphate (R01529, EC 5.1.3.1). Catalysed by ribulose-phosphate 3-epimerase: rpe (128368275).
  4-Hydroxy-3-polyprenylbenzoate <=> 3,4-Dihydroxy-5-polyprenylbenzoate. 4-Hydroxy-3-polyprenylbenzoate + 2 Reduced [2Fe-2S] ferredoxin + Oxygen + 2 H+ <=> 3,4-Dihydroxy-5-polyprenylbenzoate + 2 Oxidized [2Fe-2S] ferredoxin + H2O (R08770, EC 1.14.15.45). Catalysed by 4-hydroxy-3-polyprenylbenzoate 5-hydroxylase / 2-methoxy-6-polyprenylphenol 4-hydroxylase: coq6 (128375188).
  3,4-Dihydroxy-5-polyprenylbenzoate <=> 3-Methoxy-4-hydroxy-5-polyprenylbenzoate. 3,4-Dihydroxy-5-polyprenylbenzoate + S-Adenosyl-L-methionine <=> 3-Methoxy-4-hydroxy-5-polyprenylbenzoate + S-Adenosyl-L-homocysteine (R08771, EC 2.1.1.114). Catalysed by polyprenyldihydroxybenzoate methyltransferase / 3-demethylubiquinol 3-O-methyltransferase: coq3 (128366330).
  3-Methoxy-4-hydroxy-5-polyprenylbenzoate <=> 2-Polyprenyl-6-methoxyphenol. 3-Methoxy-4-hydroxy-5-polyprenylbenzoate <=> 2-Polyprenyl-6-methoxyphenol + CO2 (R08772, EC 4.1.1.130). Catalysed by 4-hydroxy-3-methoxy-5-polyprenylbenzoate decarboxylase: coq4 (128380272).
  2-Polyprenyl-6-methoxyphenol <=> 2-Polyprenyl-6-methoxy-1,4-benzoquinone. 2-Polyprenyl-6-methoxyphenol + Oxygen <=> 2-Polyprenyl-6-methoxy-1,4-benzoquinone + H2O (R08773, EC 1.14.13.-). Catalysed by 4-hydroxy-3-polyprenylbenzoate 5-hydroxylase / 2-methoxy-6-polyprenylphenol 4-hydroxylase: coq6.
  2-Polyprenyl-6-methoxy-1,4-benzoquinone <=> 2-Polyprenyl-3-methyl-6-methoxy-1,4-benzoquinone. 2-Polyprenyl-6-methoxy-1,4-benzoquinone + S-Adenosyl-L-methionine <=> 2-Polyprenyl-3-methyl-6-methoxy-1,4-benzoquinone + S-Adenosyl-L-homocysteine (R08774). Catalysed by 2-methoxy-6-polyprenyl-1,4-benzoquinol methylase: coq5.
  2-Polyprenyl-3-methyl-6-methoxy-1,4-benzoquinone <=> 2-Polyprenyl-3-methyl-5-hydroxy-6-methoxy-1,4-benzoquinone. 2-Polyprenyl-3-methyl-6-methoxy-1,4-benzoquinone + Reduced acceptor + Oxygen <=> 2-Polyprenyl-3-methyl-5-hydroxy-6-methoxy-1,4-benzoquinone + Acceptor + H2O (R08775, EC 1.14.13.-). Catalysed by 3-demethoxyubiquinol 3-hydroxylase: coq7.
  2-Polyprenyl-3-methyl-5-hydroxy-6-methoxy-1,4-benzoquinone <=> Ubiquinone. 2-Polyprenyl-3-methyl-5-hydroxy-6-methoxy-1,4-benzoquinone + S-Adenosyl-L-methionine <=> Ubiquinone + S-Adenosyl-L-homocysteine (R08781, EC 2.1.1.64). Catalysed by polyprenyldihydroxybenzoate methyltransferase / 3-demethylubiquinol 3-O-methyltransferase: coq3.
  2-Polyprenyl-3-methyl-6-methoxy-1,4-benzoquinone <=> 2-Polyprenyl-3-methyl-5-hydroxy-6-methoxy-1,4-benzoquinone. 2-Polyprenyl-3-methyl-6-methoxy-1,4-benzoquinone + NADH + Oxygen <=> 2-Polyprenyl-3-methyl-5-hydroxy-6-methoxy-1,4-benzoquinone + NAD+ + H2O (R13408, EC 1.14.13.253). Catalysed by 3-demethoxyubiquinone 3-hydroxylase (NADH): coq7.
  D-Fructose 6-phosphate <=> D-Fructose 1,6-bisphosphate. ATP + D-Fructose 6-phosphate <=> ADP + D-Fructose 1,6-bisphosphate (R00756, EC 2.7.1.11). Catalysed by 6-phosphofructokinase 1: pfkmb (128355455), pfkma (128357247), pfkla (128368393), 128369482, pfkpa (128382242).
  D-Fructose 1,6-bisphosphate <=> Glycerone phosphate + D-Glyceraldehyde 3-phosphate (R01068, EC 4.1.2.13). Catalysed by fructose-bisphosphate aldolase, class I: aldoca (128360195), aldob (128362596), aldocb (128371426), 128379604, aldoab (128381897).
  D-Glyceraldehyde 3-phosphate <=> Glycerone phosphate (R01015, EC 5.3.1.1). Catalysed by triosephosphate isomerase (TIM): tpi1b (128365867), tpi1a (128374701).
  D-Glyceraldehyde 3-phosphate <=> 3-Phospho-D-glyceroyl phosphate. D-Glyceraldehyde 3-phosphate + Orthophosphate + NAD+ <=> 3-Phospho-D-glyceroyl phosphate + NADH + H+ (R01061, EC 1.2.1.12). Catalysed by glyceraldehyde 3-phosphate dehydrogenase (phosphorylating): gapdh (128365856), 128374695; glyceraldehyde-3-phosphate dehydrogenase (phosphorylating), spermatogenic: gapdhs (128365978).
  D-Glyceraldehyde 3-phosphate + D-Fructose 6-phosphate <=> D-Erythrose 4-phosphate + D-Xylulose 5-phosphate. D-Fructose 6-phosphate + D-Glyceraldehyde 3-phosphate <=> D-Erythrose 4-phosphate + D-Xylulose 5-phosphate (R01067, EC 2.2.1.1). Catalysed by transketolase: 128355485, tktb (128357026), 128357333.
  D-Glyceraldehyde 3-phosphate + Sedoheptulose 7-phosphate <=> D-Xylulose 5-phosphate + D-Ribose 5-phosphate. Sedoheptulose 7-phosphate + D-Glyceraldehyde 3-phosphate <=> D-Ribose 5-phosphate + D-Xylulose 5-phosphate (R01641, EC 2.2.1.1). Catalysed by transketolase: 128355485, tktb, 128357333.
  D-Ribose 5-phosphate <=> 5-Phospho-alpha-D-ribose 1-diphosphate. ATP + D-Ribose 5-phosphate <=> AMP + 5-Phospho-alpha-D-ribose 1-diphosphate (R01049, EC 2.7.6.1). Catalysed by ribose-phosphate pyrophosphokinase: 128354163, prps1b (128362609).
  D-Ribose 5-phosphate <=> D-Ribulose 5-phosphate (R01056, EC 5.3.1.6). Catalysed by ribose 5-phosphate isomerase A: rpia (128375290).
  D-Glyceraldehyde 3-phosphate + Sedoheptulose 7-phosphate <=> D-Erythrose 4-phosphate + D-Fructose 6-phosphate. Sedoheptulose 7-phosphate + D-Glyceraldehyde 3-phosphate <=> D-Erythrose 4-phosphate + D-Fructose 6-phosphate (R08575, EC 2.2.1.2). Catalysed by transaldolase: taldo1 (128360226).
  D-Fructose 6-phosphate <=> D-Fructose 1,6-bisphosphate. D-Fructose 1,6-bisphosphate + H2O <=> D-Fructose 6-phosphate + Orthophosphate (R00762, EC 3.1.3.11). Catalysed by fructose-1,6-bisphosphatase I: fbp1a (128364462), fbp2 (128365382), fbp1b (128380308).
  L-2-Aminoadipate <=> 2-Oxoadipate. L-2-Aminoadipate + 2-Oxoglutarate <=> 2-Oxoadipate + L-Glutamate (R01939, EC 2.6.1.39). Catalysed by kynurenine/2-aminoadipate aminotransferase: aadat (128383943).
  2-Oxoadipate <=> Glutaryl-CoA. 2-Oxoadipate + CoA + NAD+ <=> Glutaryl-CoA + CO2 + NADH + H+ (R01933, EC 1.2.1.-). Catalysed by dihydrolipoyl dehydrogenase: dldh; 2-oxoglutarate dehydrogenase E2 component (dihydrolipoamide succinyltransferase): dlst; 2-oxoadipate dehydrogenase E1 component: dhtkd1 (128358395).
  Glutaryl-CoA <=> Crotonoyl-CoA. Glutaryl-CoA + Electron-transferring flavoprotein <=> Crotonoyl-CoA + Reduced electron-transferring flavoprotein + CO2 (R02488, EC 1.3.8.6). Catalysed by glutaryl-CoA dehydrogenase: gcdha (128373200), 128378760.
